One subsystem of SRR9220450.asm1 (Gibbons-Lab/2021_microbiome_course_data), a genome-scale metabolic model of an organism or community that the file does not name: 38 reactions and 46 genes.
The model file names no subsystems; reactions are grouped by the subsystem or pathway that their identifiers have in BiGG, VMH, KEGG or MetaCyc, so a group may be only a fragment of its pathway.

1. D-alanine-D-alanine dipeptidase, EC 3.4.13.22
   D-Alanyl-D-alanine + H2O => 2 D-Alanine  (cytosol)
   Genes: k141_18_167 or k141_22_6
   Rhea 20661, 20662; KEGG R07651; MetaNetX MNXR95675

2. Murein D,D-endopeptidase (murein3px4p) (periplasm)
   H2O + Two disacharide linked murein units, tripeptide crosslinked tetrapeptide (A2pm->D-ala) (middle of chain) => Two linked disacharide tetrapeptide and tripeptide murein units (uncrosslinked, middle of chain)  (periplasm)
   Genes: k141_110_86 or k141_124_78 or k141_18_173 or k141_60_112 or k141_60_314 or k141_96_117 or k141_96_76
   MetaNetX MNXR101435

3. Murein lytic transglycosylase (murein4p3p) (periplasm)
   Two linked disacharide tetrapeptide and tripeptide murein units (uncrosslinked, middle of chain) => N-Acetyl-D-glucosamine(anhydrous)N-Acetylmuramyl-tripeptide + N-Acetyl-D-glucosamine(anhydrous)N-Acetylmuramyl-tetrapeptide  (periplasm)
   Genes: k141_118_183 or k141_118_355 or k141_118_470 or k141_124_296 or k141_34_23 or k141_66_5 or k141_92_71 or k141_98_205
   MetaNetX MNXR143246

4. N-Acetyl-D-glucosamine(anhydrous)N-Acetylmuramyl-tripeptide amidase (periplasm)
   N-Acetyl-D-glucosamine(anhydrous)N-Acetylmuramyl-tripeptide + H2O => L-alanine-D-glutamate-meso-2,6-diaminoheptanedioate + N-Acetyl-D-glucosamine(anhydrous)N-Acetylmuramic acid  (periplasm)
   Genes: k141_109_163 or k141_118_354 or k141_124_160 or k141_56_16
   MetaNetX MNXR95543

5. Tripeptide (LalaDgluMdap) transport via ABC system (periplasm)
   L-alanine-D-glutamate-meso-2,6-diaminoheptanedioate [periplasm] + ATP [cytosol] + H2O [cytosol] => L-alanine-D-glutamate-meso-2,6-diaminoheptanedioate [cytosol] + ADP [cytosol] + H+ [cytosol] + Phosphate [cytosol]
   Genes: k141_96_71 or k141_96_72 or k141_96_73 or k141_96_74 or (k141_96_71 and k141_96_72 and k141_96_73 and k141_96_74) or (k141_34_155 and k141_34_78 and k141_34_79 and k141_34_80 and k141_34_81) or (k141_34_77 and k141_34_78 and k141_34_79 and k141_34_80 and k141_34_81)
   MetaNetX MNXR94970

6. L-alanyl-gamma-D-glutamyl-meso-diaminopimelate hydrolase
   L-alanine-D-glutamate-meso-2,6-diaminoheptanedioate + H2O => Meso-2,6-Diaminoheptanedioate + L-alanine-D-glutamate  (cytosol)
   Genes: k141_34_151
   MetaNetX MNXR101002

7. L-alanyl-gamma-glutamate epimerase, EC 5.1.1.20
   L-alanine-D-glutamate <=> L-alanine-L-glutamate  (cytosol)
   Genes: k141_34_150
   Rhea 28394, 28395; KEGG R10938; MetaNetX MNXR95690

8. L-alanyl-gamma-L-glutamate peptidase, EC 3.4.13.18
   L-alanine-L-glutamate + H2O => L-Alanine + L-Glutamate  (cytosol)
   Genes: k141_102_123 or k141_75_16 or k141_76_65
   Rhea 29335, 29336; MetaNetX MNXR101011

9. UDP-N-acetylmuramate:L-alanyl-gamma-D-glutamyl-meso-diaminopimelate ligase
   L-alanine-D-glutamate-meso-2,6-diaminoheptanedioate + ATP + UDP-N-acetylmuramate => ADP + H+ + Phosphate + UDP-N-acetylmuramoyl-L-alanyl-D-gamma-glutamyl-meso-2,6-diaminopimelate  (cytosol)
   Genes: k141_108_29
   MetaNetX MNXR143440

10. GlcNAc-anhMurNAc transport in via proton symport (periplasm)
   N-Acetyl-D-glucosamine(anhydrous)N-Acetylmuramic acid [periplasm] + H+ [periplasm] => N-Acetyl-D-glucosamine(anhydrous)N-Acetylmuramic acid [cytosol] + H+ [cytosol]
   Genes: k141_18_113
   MetaNetX MNXR95555

11. N-Acetyl-D-glucosamine(anhydrous)N-Acetylmuramyl beta -1,4-N-acetylglucosaminidase
   N-Acetyl-D-glucosamine(anhydrous)N-Acetylmuramic acid + H2O => N-Acetyl-D-glucosamine + 1,6-anhydrous-N-Acetylmuramate  (cytosol)
   Genes: k141_18_146 or k141_92_81
   MetaNetX MNXR95550

12. N-acetylglucosamine kinase, EC 2.7.1.59
   N-Acetyl-D-glucosamine + ATP => N-Acetyl-D-glucosamine 6-phosphate + ADP + H+  (cytosol)
   Genes: k141_92_93
   Rhea 17417, 17418; KEGG R01201; MetaNetX MNXR95249

13. 1,6-anhydrous-N-Acetylmuramate kinase
   1,6-anhydrous-N-Acetylmuramate + ATP + H2O => N-acetylmuramate 6-phosphate + ADP + H+  (cytosol)
   Genes: k141_60_329
   MetaNetX MNXR95840

14. GlcNAc-anhMurNAc tripeptide transport in via proton symport (periplasm)
   N-Acetyl-D-glucosamine(anhydrous)N-Acetylmuramyl-tripeptide [periplasm] + H+ [periplasm] => N-Acetyl-D-glucosamine(anhydrous)N-Acetylmuramyl-tripeptide [cytosol] + H+ [cytosol]
   Genes: k141_18_113
   MetaNetX MNXR95545

15. N-Acetyl-D-glucosamine(anhydrous)N-Acetylmuramyl-tripeptide amidase
   N-Acetyl-D-glucosamine(anhydrous)N-Acetylmuramyl-tripeptide + H2O => L-alanine-D-glutamate-meso-2,6-diaminoheptanedioate + N-Acetyl-D-glucosamine(anhydrous)N-Acetylmuramic acid  (cytosol)
   Genes: k141_118_354 or k141_98_91
   MetaNetX MNXR95543

16. N-Acetyl-D-glucosamine(anhydrous)N-Acetylmuramyl-tripeptide beta -1,4-N-acetylglucosaminidase
   N-Acetyl-D-glucosamine(anhydrous)N-Acetylmuramyl-tripeptide + H2O => N-Acetyl-D-glucosamine + 1,6-anhydrous-N-Acetylmuramyl-tripeptide  (cytosol)
   Genes: k141_18_146 or k141_92_81
   MetaNetX MNXR95544

17. Anhydrous-N-Acetylmuramyl-tripeptide amidase
   1,6-anhydrous-N-Acetylmuramyl-tripeptide + H2O => L-alanine-D-glutamate-meso-2,6-diaminoheptanedioate + 1,6-anhydrous-N-Acetylmuramate  (cytosol)
   Genes: k141_118_354 or k141_98_91
   MetaNetX MNXR95792

18. N-Acetyl-D-glucosamine(anhydrous)N-Acetylmuramyl-tetrapeptide amidase (periplasm)
   N-Acetyl-D-glucosamine(anhydrous)N-Acetylmuramyl-tetrapeptide + H2O => L-alanine-D-glutamate-meso-2,6-diaminoheptanedioate-D-alanine + N-Acetyl-D-glucosamine(anhydrous)N-Acetylmuramic acid  (periplasm)
   Genes: k141_109_163 or k141_118_354 or k141_124_160 or k141_56_16
   MetaNetX MNXR95546

19. Tetrapeptide L,D-carboxypeptidase (periplasm)
   L-alanine-D-glutamate-meso-2,6-diaminoheptanedioate-D-alanine + H2O => L-alanine-D-glutamate-meso-2,6-diaminoheptanedioate + D-Alanine  (periplasm)
   Genes: k141_96_76
   MetaNetX MNXR95049

20. Tetrapeptide (LalaDgluMdapDala) transport via ABC system (periplasm)
   L-alanine-D-glutamate-meso-2,6-diaminoheptanedioate-D-alanine [periplasm] + ATP [cytosol] + H2O [cytosol] => L-alanine-D-glutamate-meso-2,6-diaminoheptanedioate-D-alanine [cytosol] + ADP [cytosol] + H+ [cytosol] + Phosphate [cytosol]
   Genes: k141_96_71 or k141_96_72 or k141_96_73 or k141_96_74 or (k141_34_78 and k141_34_79 and k141_34_80 and k141_34_81) or (k141_96_71 and k141_96_72 and k141_96_73 and k141_96_74) or (k141_34_77 and k141_34_78 and k141_34_79 and k141_34_80 and k141_34_81)
   MetaNetX MNXR95050

21. Tetrapeptide L,D-carboxypeptidase
   L-alanine-D-glutamate-meso-2,6-diaminoheptanedioate-D-alanine + H2O => L-alanine-D-glutamate-meso-2,6-diaminoheptanedioate + D-Alanine  (cytosol)
   Genes: k141_34_22
   MetaNetX MNXR95049

22. UDP-N-acetylmuramate:L-alanyl-gamma-D-glutamyl-meso-diaminopimelate-D-alanine ligase
   L-alanine-D-glutamate-meso-2,6-diaminoheptanedioate-D-alanine + ATP + UDP-N-acetylmuramate => ADP + H+ + Phosphate + UDP-N-acetylmuramoyl-L-alanyl-D-gamma-glutamyl-meso-2,6-diaminopimelate-D-alanine  (cytosol)
   Genes: k141_108_29
   MetaNetX MNXR143441

23. UDP-N-acetylmuramoyl-L-alanyl-D-gamma-glutamyl-meso-2,6-diaminopimelate-D-alanine L,D-carboxypeptidase
   H2O + UDP-N-acetylmuramoyl-L-alanyl-D-gamma-glutamyl-meso-2,6-diaminopimelate-D-alanine => D-Alanine + UDP-N-acetylmuramoyl-L-alanyl-D-gamma-glutamyl-meso-2,6-diaminopimelate  (cytosol)
   Genes: k141_34_22
   MetaNetX MNXR105116

24. N-Acetyl-D-glucosamine(anhydrous)N-Acetylmuramyl-tetrapeptide L,D-carboxypeptidase (periplasmic)
   N-Acetyl-D-glucosamine(anhydrous)N-Acetylmuramyl-tetrapeptide + H2O => D-Alanine + N-Acetyl-D-glucosamine(anhydrous)N-Acetylmuramyl-tripeptide  (periplasm)
   Genes: k141_96_76
   MetaNetX MNXR95547

25. GlcNAc-anhMurNAc tetrapeptide transport in via proton symport (periplasm)
   N-Acetyl-D-glucosamine(anhydrous)N-Acetylmuramyl-tetrapeptide [periplasm] + H+ [periplasm] => N-Acetyl-D-glucosamine(anhydrous)N-Acetylmuramyl-tetrapeptide [cytosol] + H+ [cytosol]
   Genes: k141_18_113
   MetaNetX MNXR95549

26. N-Acetyl-D-glucosamine(anhydrous)N-Acetylmuramyl-tetrapeptide amidase
   N-Acetyl-D-glucosamine(anhydrous)N-Acetylmuramyl-tetrapeptide + H2O => L-alanine-D-glutamate-meso-2,6-diaminoheptanedioate-D-alanine + N-Acetyl-D-glucosamine(anhydrous)N-Acetylmuramic acid  (cytosol)
   Genes: k141_118_354 or k141_98_91
   MetaNetX MNXR95546

27. N-Acetyl-D-glucosamine(anhydrous)N-Acetylmuramyl-tetrapeptide L,D-carboxypeptidase
   N-Acetyl-D-glucosamine(anhydrous)N-Acetylmuramyl-tetrapeptide + H2O => D-Alanine + N-Acetyl-D-glucosamine(anhydrous)N-Acetylmuramyl-tripeptide  (cytosol)
   Genes: k141_34_22
   MetaNetX MNXR95547

28. N-Acetyl-D-glucosamine(anhydrous)N-Acetylmuramyl-tetrapeptide beta -1,4-N-acetylglucosaminidase
   N-Acetyl-D-glucosamine(anhydrous)N-Acetylmuramyl-tetrapeptide + H2O => N-Acetyl-D-glucosamine + 1,6-anhydrous-N-Acetylmuramyl-tetrapeptide  (cytosol)
   Genes: k141_18_146 or k141_92_81
   MetaNetX MNXR95548

29. Anhydrous-N-Acetylmuramyl-tetrapeptide amidase
   1,6-anhydrous-N-Acetylmuramyl-tetrapeptide + H2O => L-alanine-D-glutamate-meso-2,6-diaminoheptanedioate-D-alanine + 1,6-anhydrous-N-Acetylmuramate  (cytosol)
   Genes: k141_118_354 or k141_98_91
   MetaNetX MNXR95793

30. Anhydrous-N-Acetylmuramyl-tetrapeptide L,D-carboxypeptidase
   1,6-anhydrous-N-Acetylmuramyl-tetrapeptide + H2O => D-Alanine + 1,6-anhydrous-N-Acetylmuramyl-tripeptide  (cytosol)
   Genes: k141_34_22
   MetaNetX MNXR95794

31. Murein D,D-endopeptidase (murein5px4p) (periplasm)
   H2O + Two disacharide linked murein units, pentapeptide crosslinked tetrapeptide (A2pm->D-ala) (middle of chain) => Two linked disacharide pentapeptide and tetrapeptide murein units (uncrosslinked, middle of chain)  (periplasm)
   Genes: k141_110_86 or k141_124_78 or k141_18_173 or k141_60_112 or k141_60_314 or k141_96_117 or k141_96_76
   MetaNetX MNXR101436

32. Murein D,D-endopeptidase (murein4px4px4p) (periplasm)
   H2O + Three disacharide linked murein units (tetrapeptide crosslinked tetrapeptide (A2pm->D-ala) & tetrapeptide corsslinked tetrapeptide (A2pm->D-ala)) (middle of chain) => Three disacharide linked murein units (tetrapeptide crosslinked tetrapeptide (A2pm->D-ala), one uncrosslinked tetrapaptide) (middle of chain)  (periplasm)
   Genes: k141_110_86 or k141_124_78 or k141_18_173 or k141_60_112 or k141_60_314 or k141_96_117 or k141_96_76
   MetaNetX MNXR143211

33. Murein lytic transglycosylase (murein4px4p4p) (periplasm)
   Three disacharide linked murein units (tetrapeptide crosslinked tetrapeptide (A2pm->D-ala), one uncrosslinked tetrapaptide) (middle of chain) => N-Acetyl-D-glucosamine(anhydrous)N-Acetylmuramyl-tetrapeptide + Two disacharide linked murein units, tetrapeptide corsslinked tetrapeptide (A2pm->D-ala) (middle of chain)  (periplasm)
   Genes: k141_118_183 or k141_118_355 or k141_118_470 or k141_124_296 or k141_34_23 or k141_66_5 or k141_92_71 or k141_98_205
   MetaNetX MNXR143248

34. Murein D,D-endopeptidase (murein4px4p) (periplasm)
   H2O + Two disacharide linked murein units, tetrapeptide corsslinked tetrapeptide (A2pm->D-ala) (middle of chain) => Two linked disacharide tetrapeptide murein units (uncrosslinked, middle of chain)  (periplasm)
   Genes: k141_110_86 or k141_124_78 or k141_18_173 or k141_60_112 or k141_60_314 or k141_96_117 or k141_96_76
   MetaNetX MNXR143210

35. Murein lytic transglycosylase (murein4p4p) (periplasm)
   Two linked disacharide tetrapeptide murein units (uncrosslinked, middle of chain) => 2 N-Acetyl-D-glucosamine(anhydrous)N-Acetylmuramyl-tetrapeptide  (periplasm)
   Genes: k141_118_183 or k141_118_355 or k141_118_470 or k141_124_296 or k141_34_23 or k141_66_5 or k141_92_71 or k141_98_205
   MetaNetX MNXR143245

36. Murein L,D-endopeptidase (murein3px3p) (periplasm)
   H2O + Two disacharide linked murein units, tripeptide crosslinked tripeptide (A2pm->A2pm) (middle of chain) => Two linked disacharide tripeptide murein units (uncrosslinked, middle of chain)  (periplasm)
   Genes: k141_124_228 or k141_124_78 or k141_60_112 or k141_60_205
   MetaNetX MNXR143242

37. Murein lytic transglycosylase (murein3p3p) (periplasm)
   Two linked disacharide tripeptide murein units (uncrosslinked, middle of chain) => 2 N-Acetyl-D-glucosamine(anhydrous)N-Acetylmuramyl-tripeptide  (periplasm)
   Genes: k141_118_183 or k141_118_355 or k141_118_470 or k141_124_296 or k141_34_23 or k141_66_5 or k141_92_71 or k141_98_205
   MetaNetX MNXR143247

38. Murein L,D-endopeptidase (murein5px3p) (periplasm)
   H2O + Two disacharide linked murein units, pentapeptide corsslinked tripeptide (A2pm->A2pm) (middle of chain) => Two linked disacharide pentapeptide and tripeptide murein units (uncrosslinked, middle of chain)  (periplasm)
   Genes: k141_124_228 or k141_124_78 or k141_60_112 or k141_60_205
   MetaNetX MNXR143243

Genes: k141_96_71, k141_96_72, k141_96_73, k141_96_74, k141_34_155, k141_34_78, k141_34_79, k141_34_80, k141_34_81, k141_34_77, k141_34_22, k141_96_76, k141_92_93, k141_118_354, k141_98_91, k141_109_163, k141_124_160, k141_56_16, k141_18_146, k141_92_81, k141_18_113, k141_18_167, k141_22_6, k141_34_150, k141_60_329, k141_34_151, k141_102_123, k141_75_16, k141_76_65, k141_110_86, k141_124_78, k141_18_173, k141_60_112, k141_60_314, k141_96_117, k141_124_228, k141_60_205, k141_118_183, k141_118_355, k141_118_470, k141_124_296, k141_34_23, k141_66_5, k141_92_71, k141_98_205, k141_108_29

Subsystem: Murein Recycling